# Cardiolipin Biosynthesis CL(i-12:0/i-14:0/21:0/22:0) (SMP0501228)

Organism: Mus musculus
Category: Metabolite Pathway / Metabolic

## Description
Cardiolipin (CL) is an important component of the inner mitochondrial membrane where it constitutes about 20% of the total lipid composition. It is essential for the optimal function of numerous enzymes that are involved in mitochondrial energy metabolism (Wikipedia). Cardiolipin biosynthesis occurs mainly in the mitochondria, but there also exists an alternative synthesis route for CDP-diacylglycerol that takes place in the endoplasmic reticulum. This second route may supplement this pathway. All membrane-localized enzymes are coloured dark green in the image. First, dihydroxyacetone phosphate (or glycerone phosphate) from glycolysis is used by the cytosolic enzyme glycerol-3-phosphate dehydrogenase [NAD(+)] to synthesize sn-glycerol 3-phosphate. Second, the mitochondrial outer membrane enzyme glycerol-3-phosphate acyltransferase esterifies an acyl-group to the sn-1 position of sn-glycerol 3-phosphate to form 1-acyl-sn-glycerol 3-phosphate (lysophosphatidic acid or LPA). Third, the enzyme 1-acyl-sn-glycerol-3-phosphate acyltransferase converts LPA into phosphatidic acid (PA or 1,2-diacyl-sn-glycerol 3-phosphate) by esterifying an acyl-group to the sn-2 position of the glycerol backbone. PA is then transferred to the inner mitochondrial membrane to continue cardiolipin synthesis. Fourth, magnesium-dependent phosphatidate cytidylyltransferase catalyzes the conversion of PA into CDP-diacylglycerol. Fifth, CDP-diacylglycerol--glycerol-3-phosphate 3-phosphatidyltransferase synthesizes phosphatidylglycerophosphate (PGP). Sixth, phosphatidylglycerophosphatase and protein-tyrosine phosphatase dephosphorylates PGP to form phosphatidylglycerol (PG). Last, cardiolipin synthase catalyzes the synthesis of cardiolipin by transferring a phosphatidyl group from a second CDP-diacylglycerol to PG. It requires a divalent metal cation cofactor.

## Reactions among these elements
1. Dihydroxyacetone phosphate + NADH => Glycerol 3-phosphate + NAD; catalyst: Glycerol-3-phosphate dehydrogenase [NAD(+)], cytoplasmic (Gpd1)
2. Isododecanoyl-CoA + Glycerol 3-phosphate => Coenzyme A + LysoPA(i-12:0/0:0); catalyst: Glycerol-3-phosphate acyltransferase
3. LysoPA(i-12:0/0:0) + Isotetradecanoyl-CoA => PA(i-12:0/i-14:0) + Coenzyme A; catalyst: 1-Acyl-sn-glycerol-3-phosphate acyltransferase epsilon
4. Cytidine triphosphate + PA(i-12:0/i-14:0) => Pyrophosphate + CDP-DG(i-12:0/i-14:0); catalyst: Phosphatidate cytidylyltransferase 2
5. CDP-DG(i-12:0/i-14:0) + Glycerol 3-phosphate => PGP(i-12:0/i-14:0) + Cytidine monophosphate; catalyst: CDP-diacylglycerol--glycerol-3-phosphate 3-phosphatidyltransferase, mitochondrial

## Proteins
Glycerol-3-phosphate dehydrogenase [NAD(+)], cytoplasmic (Gpd1, P13707); Glycerol-3-phosphate dehydrogenase [NAD(+)], cytoplasmic (Gpd1, Q5DTS5); 1-Acyl-sn-glycerol-3-phosphate acyltransferase epsilon (Agpat5, Q9D1E8); 1-acyl-sn-glycerol-3-phosphate acyltransferase epsilon (Agpat5, Q8CGN6); Phosphatidate cytidylyltransferase 2 (Cds2, Q99L43); Phosphatidate cytidylyltransferase 2 (Cds2, Q6NSU1); CDP-diacylglycerol--glycerol-3-phosphate 3-phosphatidyltransferase, mitochondrial (Pgs1, Q8BHF7); CDP-diacylglycerol--glycerol-3-phosphate 3-phosphatidyltransferase, mitochondrial (Pgs1, Q8R4R7); Phosphatidylglycerophosphatase and protein-tyrosine phosphatase 1 (Ptpmt1, Q66GT5); Phosphatidylglycerophosphatase and protein-tyrosine phosphatase 1 (Ptpmt1, Q9D622); Glycerol-3-phosphate acyltransferase; Cardiolipin synthase

## Genes in the diagram
Gpam, Crls1

## Metabolites
CDP-DG(i-12:0/i-14:0); Coenzyme A; Cytidine monophosphate; Cytidine triphosphate; Dihydroxyacetone phosphate; Glycerol 3-phosphate; Hydrogen Ion; Isododecanoyl-CoA; Isotetradecanoyl-CoA; LysoPA(i-12:0/0:0); NAD; NADH; PA(i-12:0/i-14:0); PG(16:0/16:0); PGP(i-12:0/i-14:0); Phosphate; Pyrophosphate; Water

## References
PMID 3027100, PMID 3755721, PMID 3015943, PMID 1721057, PMID 16682971, PMID 16141072